A KEGG organism pathway
Organism: Chlamydia pecorum E58 (Prokaryotes > Bacteria > Chlamydiota > Chlamydia)
The steps and any description are KEGG's general ones. This genome's genes are matched to them by orthology.

[Reactions]
L-Aspartate => 4-Phospho-L-aspartate. ATP + L-Aspartate <=> ADP + 4-Phospho-L-aspartate (R00480, EC 2.7.2.4). Catalysed by aspartate kinase: lysC (G5S_1094).
Pyruvate + L-Aspartate 4-semialdehyde => (2S,4S)-4-Hydroxy-2,3,4,5-tetrahydrodipicolinate. L-Aspartate 4-semialdehyde + Pyruvate <=> (2S,4S)-4-Hydroxy-2,3,4,5-tetrahydrodipicolinate + H2O (R10147, EC 4.3.3.7). Catalysed by 4-hydroxy-tetrahydrodipicolinate synthase: dapA (G5S_1093).
(2S,4S)-4-Hydroxy-2,3,4,5-tetrahydrodipicolinate => 2,3,4,5-Tetrahydrodipicolinate. 2,3,4,5-Tetrahydrodipicolinate + NAD+ + H2O <=> (2S,4S)-4-Hydroxy-2,3,4,5-tetrahydrodipicolinate + NADH + H+ (R04198, EC 1.17.1.8). Catalysed by 4-hydroxy-tetrahydrodipicolinate reductase: dapB (G5S_1096).
(2S,4S)-4-Hydroxy-2,3,4,5-tetrahydrodipicolinate => 2,3,4,5-Tetrahydrodipicolinate. 2,3,4,5-Tetrahydrodipicolinate + NADP+ + H2O <=> (2S,4S)-4-Hydroxy-2,3,4,5-tetrahydrodipicolinate + NADPH + H+ (R04199, EC 1.17.1.8). Catalysed by 4-hydroxy-tetrahydrodipicolinate reductase: dapB.

[Other genes on the map]
asd (G5S_1095): aspartate-semialdehyde dehydrogenase [K00133; EC 1.2.1.11]

Name of this pathway: Monobactam biosynthesis - Chlamydia pecorum E58
KEGG pathway cpm00261
Class: Metabolism > Biosynthesis of other secondary metabolites
